Streptomycin biosynthesis in Enterococcus faecium
Subsystem of 1352.8996 (emmamglass/PATHGENN), a genome-scale metabolic model of Enterococcus faecium. It holds 7 reactions and 15 genes.
The model file names no subsystems; reactions are grouped by the subsystem or pathway that their identifiers have in BiGG, VMH, KEGG or MetaCyc, so a group may be only a fragment of its pathway.
Identifiers like rgu:A4W93_04245 are KEGG genes, often of other species, which seem to stand in for this genome's matching genes.

reaction | equation | compartment | EC | gene rule | PMID
rxn34232_c: Hexokinase | ATP + D-Glucose <-> ADP + H+ + D-glucose-6-phosphate | cytosol | 2.7.1.1, 2.7.1.2 | rgu:A4W93_04245 or ptx:ABW99_20025 or myl:C3E77_01360 or ljo:LJ_0195 or masw:AM586_23275 or efc:EFAU004_01749 | -
rxn33715_c: Dttp:Alpha-D-Glucose-1-Phosphate Thymidylyltransferase | Glucose-1-phosphate + TTP <-> dTDPglucose + PPi | cytosol | 2.7.7.24 | efc:EFAU004_01394 | -
rxn33182_c: Dtdp-Glucose 4,6-Dehydratase | dTDPglucose -> H2O + dTDP-4-oxo-6-deoxy-D-glucose | cytosol | 4.2.1.46 | efau:EFAU085_00936 | -
rxn02000_c: dTDP-4-dehydro-6-deoxy-D-glucose 3,5-epimerase | dTDP-4-oxo-6-deoxy-D-glucose <-> dTDP-4-oxo-L-rhamnose | cytosol | 5.1.3.13 | efc:EFAU004_01393 | -
rxn32259_c: Dtdp-4-Dehydrorhamnose Reductase | NADPH + H+ + dTDP-4-oxo-L-rhamnose <-> dTDP-rhamnose + NADP | cytosol | 1.1.1.133 | efau:EFAU085_00937 | -
rxn28001_c: Myo-Inositol-1(Or 4)-Monophosphatase | Inositol 3-phosphate + H2O -> Phosphate + L-Inositol | cytosol | 3.1.3.25 | efc:EFAU004_01089 | -
rxn00879_c: myo-Inositol:NAD+ 2-oxidoreductase | L-Inositol + NAD <-> 2-Inosose + NADH + H+ | cytosol | 1.1.1.18 | paen:P40081_11740 or lgn:ABM34_10290 or efau:EFAU085_02854 or efau:EFAU085_02855 | -

Genes: paen:P40081_11740, lgn:ABM34_10290, efau:EFAU085_02854, efau:EFAU085_02855, efc:EFAU004_01393, rgu:A4W93_04245, ptx:ABW99_20025, myl:C3E77_01360, ljo:LJ_0195, masw:AM586_23275, efc:EFAU004_01749, efc:EFAU004_01394, efc:EFAU004_01089, efau:EFAU085_00937, efau:EFAU085_00936